BF_LR_Cellulose (itsamit/BovineGut): Inositol phosphate metabolism
Organism: an organism or community that the file does not name
8 reactions and 6 genes.
The model file names no subsystems; reactions are grouped by the subsystem or pathway that their identifiers have in BiGG, VMH, KEGG or MetaCyc, so a group may be only a fragment of its pathway.

1. 1D myo Inositol 1 phosphate phosphohydrolase (rxn00881_c0bf), EC 3.1.3.25
   Inositol 1-phosphate + H2O → Phosphate + L-Inositol  (c0bf)
   Genes: fig|6666666.1032887.peg.3604

2. ATP:1D-myo-inositol-1,3,4-trisphosphate 5-phosphotransferase (rxn02456_c0bf), EC 2.7.1.134, 2.7.1.159
   Inositol 1,3,4-trisphosphate + ATP ⇌ Inositol 1,3,4,5-tetrakisphosphate + ADP  (c0bf)
   Genes: fig|6666666.1032887.peg.1330 or fig|6666666.1032887.peg.3197

3. ATP:1D-myo-inositol-1,3,4-trisphosphate 6-phosphotransferase (rxn02457_c0bf), EC 2.7.1.159
   ATP + Inositol 1,3,4-trisphosphate ⇌ Inositol 1,3,4,6-tetrakisphosphate + ADP  (c0bf)
   Genes: fig|6666666.1032887.peg.1330 or fig|6666666.1032887.peg.3197

4. myo inositol hexakisphosphate 4 phosphohydrolase (rxn02418_c0bf), EC 3.1.3.26, 3.1.3.62
   Phytate + H2O ⇌ Inositol 1,2,3,5,6-pentakisphosphate + Phosphate + H+  (c0bf)
   Genes: fig|6666666.1032887.peg.3688

5. 1D myo Inositol 4 phosphate phosphohydrolase (rxn00882_c0bf), EC 3.1.3.25
   Inositol 4-phosphate + H2O → Phosphate + L-Inositol  (c0bf)
   Genes: fig|6666666.1032887.peg.3604

6. 3D 3 54 Trihydroxycyclohexane 1 2 dione acylhydrolase decyclizing (rxn12147_c0bf), EC 3.7.1.-, 3.7.1.22
   DKDI + H2O → 5-Deoxy glucuronic acid + H+  (c0bf)
   Genes: fig|6666666.1032887.peg.2174

7. 1D myo Inositol 1 phosphate phosphohydrolase (rxn00881_c0lr), EC 3.1.3.25
   Inositol 1-phosphate + H2O → L-Inositol + Phosphate  (c0lr)
   Genes: fig|6666666.1104740.peg.1827

8. 1D myo Inositol 4 phosphate phosphohydrolase (rxn00882_c0lr), EC 3.1.3.25
   Inositol 4-phosphate + H2O → Phosphate + L-Inositol  (c0lr)
   Genes: fig|6666666.1104740.peg.1827

Genes: fig|6666666.1032887.peg.3604, fig|6666666.1032887.peg.1330, fig|6666666.1032887.peg.3197, fig|6666666.1032887.peg.3688, fig|6666666.1032887.peg.2174, fig|6666666.1104740.peg.1827